A KEGG organism pathway
Organism: Vibrio antiquarius (Prokaryotes > Bacteria > other Gammaproteobacteria > Vibrio) (part 1 of 3)
Derived from the reference map by orthology, which does not show that the pathway is active here.

[Reaction sequence 1]
1. L-Glutamate <=> L-Glutamyl-tRNA(Glu). tRNA(Glu) + L-Glutamate + ATP <=> L-Glutamyl-tRNA(Glu) + Diphosphate + AMP (R05578, EC 6.1.1.17). Catalysed by glutamyl-tRNA synthetase: VEA_004184.
2. L-Glutamyl-tRNA(Glu) <=> (S)-4-Amino-5-oxopentanoate. L-Glutamyl-tRNA(Glu) + NADPH + H+ <=> (S)-4-Amino-5-oxopentanoate + tRNA(Glu) + NADP+ (R04109, EC 1.2.1.70). Catalysed by glutamyl-tRNA reductase: VEA_004204.
3. (S)-4-Amino-5-oxopentanoate <=> 5-Aminolevulinate. 5-Aminolevulinate <=> (S)-4-Amino-5-oxopentanoate (R02272, EC 5.4.3.8). Catalysed by glutamate-1-semialdehyde 2,1-aminomutase: VEA_002591.
4. 5-Aminolevulinate <=> Porphobilinogen. 2 5-Aminolevulinate <=> Porphobilinogen + 2 H2O (R00036, EC 4.2.1.24). Catalysed by porphobilinogen synthase: VEA_001919.
5. Porphobilinogen <=> Hydroxymethylbilane. 4 Porphobilinogen + H2O <=> Hydroxymethylbilane + 4 Ammonia (R00084, EC 2.5.1.61). Catalysed by hydroxymethylbilane synthase: VEA_002106.
6. Hydroxymethylbilane <=> Uroporphyrinogen III. Hydroxymethylbilane <=> Uroporphyrinogen III + H2O (R03165, EC 4.2.1.75). Catalysed by uroporphyrinogen-III synthase: VEA_002105.
7. Uroporphyrinogen III <=> Coproporphyrinogen III. Uroporphyrinogen III <=> Coproporphyrinogen III + 4 CO2 (R03197, EC 4.1.1.37). Catalysed by uroporphyrinogen decarboxylase: VEA_002177.
8. Coproporphyrinogen III <=> Protoporphyrinogen IX. Coproporphyrinogen III + Oxygen <=> Protoporphyrinogen IX + 2 CO2 + 2 H2O (R03220, EC 1.3.3.3). Catalysed by coproporphyrinogen III oxidase: VEA_002066. Alternatively: Coproporphyrinogen III + 2 S-Adenosyl-L-methionine <=> Protoporphyrinogen IX + 2 CO2 + 2 L-Methionine + 2 5'-Deoxyadenosine (R06895, EC 1.3.98.3). Catalysed by oxygen-independent coproporphyrinogen III oxidase: VEA_001911.
9. Protoporphyrinogen IX <=> Protoporphyrin. Protoporphyrinogen IX + 3 Quinone <=> Protoporphyrin + 3 Hydroquinone (R09489, EC 1.3.5.3). Catalysed by menaquinone-dependent protoporphyrinogen oxidase: VEA_001985.
10. Protoporphyrin <=> Heme. Protoporphyrin + Fe2+ <=> Heme + 2 H+ (R00310, EC 4.98.1.1). Catalysed by protoporphyrin/coproporphyrin ferrochelatase: VEA_004135.

[Reaction sequence 2]
1. Pyruvate <=> (S)-2-Acetolactate. (S)-2-Acetolactate + CO2 <=> 2 Pyruvate (R00226, EC 2.2.1.6). Catalysed by acetolactate synthase I/II/III large subunit: VEA_000394, VEA_001649, VEA_002041; acetolactate synthase I/III small subunit: VEA_001648; acetolactate synthase II small subunit: VEA_002040.
2. (S)-2-Acetolactate <=> 3-Hydroxy-3-methyl-2-oxobutanoic acid (R05071, EC 1.1.1.86). Catalysed by ketol-acid reductoisomerase: VEA_001983.
3. 3-Hydroxy-3-methyl-2-oxobutanoic acid <=> (R)-2,3-Dihydroxy-3-methylbutanoate. (R)-2,3-Dihydroxy-3-methylbutanoate + NADP+ <=> 3-Hydroxy-3-methyl-2-oxobutanoic acid + NADPH + H+ (R04440, EC 1.1.1.86). Catalysed by ketol-acid reductoisomerase: VEA_001983.
* Alternative to steps 2-3: (S)-2-Acetolactate => (R)-2,3-Dihydroxy-3-methylbutanoate. (R)-2,3-Dihydroxy-3-methylbutanoate + NADP+ <=> (S)-2-Acetolactate + NADPH + H+ (R04439, EC 1.1.1.86). Catalysed by ketol-acid reductoisomerase: VEA_001983.
4. (R)-2,3-Dihydroxy-3-methylbutanoate <=> 3-Methyl-2-oxobutanoic acid. (R)-2,3-Dihydroxy-3-methylbutanoate <=> 3-Methyl-2-oxobutanoic acid + H2O (R04441, EC 4.2.1.9). Catalysed by dihydroxy-acid dehydratase: VEA_002038.
5. 3-Methyl-2-oxobutanoic acid <=> L-Valine. L-Valine + 2-Oxoglutarate <=> 3-Methyl-2-oxobutanoic acid + L-Glutamate (R01214, EC 2.6.1.42). Catalysed by branched-chain amino acid aminotransferase: VEA_002039.
6. New starting compound: 2-Oxobutanoate <=> (S)-2-Aceto-2-hydroxybutanoate. Pyruvate + 2-Oxobutanoate <=> (S)-2-Aceto-2-hydroxybutanoate + CO2 (R08648, EC 2.2.1.6). Catalysed by acetolactate synthase I/II/III large subunit: VEA_000394, VEA_001649, VEA_002041; acetolactate synthase I/III small subunit: VEA_001648; acetolactate synthase II small subunit: VEA_002040.
7. (S)-2-Aceto-2-hydroxybutanoate <=> (R)-3-Hydroxy-3-methyl-2-oxopentanoate (R05069, EC 1.1.1.86). Catalysed by ketol-acid reductoisomerase: VEA_001983.
8. (R)-3-Hydroxy-3-methyl-2-oxopentanoate <=> (R)-2,3-Dihydroxy-3-methylpentanoate. (R)-2,3-Dihydroxy-3-methylpentanoate + NADP+ <=> (R)-3-Hydroxy-3-methyl-2-oxopentanoate + NADPH + H+ (R05068, EC 1.1.1.86). Catalysed by ketol-acid reductoisomerase: VEA_001983.
9. (R)-2,3-Dihydroxy-3-methylpentanoate <=> (S)-3-Methyl-2-oxopentanoic acid. (R)-2,3-Dihydroxy-3-methylpentanoate <=> (S)-3-Methyl-2-oxopentanoic acid + H2O (R05070, EC 4.2.1.9). Catalysed by dihydroxy-acid dehydratase: VEA_002038.
10. (S)-3-Methyl-2-oxopentanoic acid <=> L-Isoleucine. L-Isoleucine + 2-Oxoglutarate <=> (S)-3-Methyl-2-oxopentanoic acid + L-Glutamate (R02199, EC 2.6.1.42). Catalysed by branched-chain amino acid aminotransferase: VEA_002039.

[Reaction sequence 3]
1. 5-Phospho-alpha-D-ribose 1-diphosphate <=> 1-(5-Phospho-D-ribosyl)-ATP. 1-(5-Phospho-D-ribosyl)-ATP + Diphosphate <=> ATP + 5-Phospho-alpha-D-ribose 1-diphosphate (R01071, EC 2.4.2.17). Catalysed by ATP phosphoribosyltransferase: VEA_003849.
2. 1-(5-Phospho-D-ribosyl)-ATP <=> Phosphoribosyl-AMP. 1-(5-Phospho-D-ribosyl)-ATP + H2O <=> Phosphoribosyl-AMP + Diphosphate (R04035, EC 3.6.1.31). Catalysed by phosphoribosyl-AMP cyclohydrolase / phosphoribosyl-ATP pyrophosphohydrolase: VEA_003842.
3. Phosphoribosyl-AMP <=> 5-(5-Phospho-D-ribosylaminoformimino)-1-(5-phosphoribosyl)-imidazole-4-carboxamide. Phosphoribosyl-AMP + H2O <=> 5-(5-Phospho-D-ribosylaminoformimino)-1-(5-phosphoribosyl)-imidazole-4-carboxamide (R04037, EC 3.5.4.19). Catalysed by phosphoribosyl-AMP cyclohydrolase / phosphoribosyl-ATP pyrophosphohydrolase: VEA_003842.
4. 5-(5-Phospho-D-ribosylaminoformimino)-1-(5-phosphoribosyl)-imidazole-4-carboxamide <=> N-(5'-Phospho-D-1'-ribulosylformimino)-5-amino-1-(5''-phospho-D-ribosyl)-4-imidazolecarboxamide (R04640, EC 5.3.1.16). Catalysed by phosphoribosylformimino-5-aminoimidazole carboxamide ribotide isomerase: VEA_003844.
5. N-(5'-Phospho-D-1'-ribulosylformimino)-5-amino-1-(5''-phospho-D-ribosyl)-4-imidazolecarboxamide <=> D-erythro-1-(Imidazol-4-yl)glycerol 3-phosphate. N-(5'-Phospho-D-1'-ribulosylformimino)-5-amino-1-(5''-phospho-D-ribosyl)-4-imidazolecarboxamide + L-Glutamine <=> D-erythro-1-(Imidazol-4-yl)glycerol 3-phosphate + 1-(5'-Phosphoribosyl)-5-amino-4-imidazolecarboxamide + L-Glutamate (R04558, EC 4.3.2.10). Catalysed by imidazole glycerol-phosphate synthase subunit HisF: VEA_003843; imidazole glycerol-phosphate synthase subunit HisH: VEA_003845.
6. D-erythro-1-(Imidazol-4-yl)glycerol 3-phosphate <=> 3-(Imidazol-4-yl)-2-oxopropyl phosphate. D-erythro-1-(Imidazol-4-yl)glycerol 3-phosphate <=> 3-(Imidazol-4-yl)-2-oxopropyl phosphate + H2O (R03457, EC 4.2.1.19). Catalysed by imidazoleglycerol-phosphate dehydratase / histidinol-phosphatase: VEA_003846.
7. 3-(Imidazol-4-yl)-2-oxopropyl phosphate <=> L-Histidinol phosphate. L-Histidinol phosphate + 2-Oxoglutarate <=> 3-(Imidazol-4-yl)-2-oxopropyl phosphate + L-Glutamate (R03243, EC 2.6.1.9). Catalysed by histidinol-phosphate aminotransferase: VEA_003847.
8. L-Histidinol phosphate <=> L-Histidinol. L-Histidinol phosphate + H2O <=> L-Histidinol + Orthophosphate (R03013, EC 3.1.3.15). Catalysed by imidazoleglycerol-phosphate dehydratase / histidinol-phosphatase: VEA_003846.
9. L-Histidinol <=> L-Histidinal. L-Histidinol + NAD+ <=> L-Histidinal + NADH + H+ (R03012, EC 1.1.1.23). Catalysed by histidinol dehydrogenase: VEA_003848.
10. L-Histidinal <=> L-Histidine. L-Histidinal + H2O + NAD+ <=> L-Histidine + NADH + H+ (R01163, EC 1.1.1.23). Catalysed by histidinol dehydrogenase: VEA_003848.

[Reaction sequence 4]
1. GTP <=> 2,5-Diamino-6-(5-phospho-D-ribosylamino)pyrimidin-4(3H)-one. GTP + 4 H2O <=> Formate + 2,5-Diamino-6-(5-phospho-D-ribosylamino)pyrimidin-4(3H)-one + 2 Orthophosphate (R00425, EC 3.5.4.25). Catalysed by GTP cyclohydrolase II: VEA_000986, VEA_003122; 3,4-dihydroxy 2-butanone 4-phosphate synthase / GTP cyclohydrolase II: VEA_004263.
2. 2,5-Diamino-6-(5-phospho-D-ribosylamino)pyrimidin-4(3H)-one <=> 5-Amino-6-(5'-phosphoribosylamino)uracil. 2,5-Diamino-6-(5-phospho-D-ribosylamino)pyrimidin-4(3H)-one + H2O <=> 5-Amino-6-(5'-phosphoribosylamino)uracil + Ammonia (R03459, EC 3.5.4.26). Catalysed by diaminohydroxyphosphoribosylaminopyrimidine deaminase / 5-amino-6-(5-phosphoribosylamino)uracil reductase: VEA_004265.
3. 5-Amino-6-(5'-phosphoribosylamino)uracil <=> 5-Amino-6-(5'-phospho-D-ribitylamino)uracil. 5-Amino-6-(5'-phospho-D-ribitylamino)uracil + NADP+ <=> 5-Amino-6-(5'-phosphoribosylamino)uracil + NADPH + H+ (R03458, EC 1.1.1.193). Catalysed by diaminohydroxyphosphoribosylaminopyrimidine deaminase / 5-amino-6-(5-phosphoribosylamino)uracil reductase: VEA_004265.
4. 5-Amino-6-(5'-phospho-D-ribitylamino)uracil <=> 5-Amino-6-(1-D-ribitylamino)uracil. 5-Amino-6-(5'-phospho-D-ribitylamino)uracil + H2O <=> 5-Amino-6-(1-D-ribitylamino)uracil + Orthophosphate (R07280, EC 3.1.3.104). Catalysed by FMN hydrolase / 5-amino-6-(5-phospho-D-ribitylamino)uracil phosphatase: VEA_002114.
5. New starting compound: D-Ribulose 5-phosphate <=> L-3,4-Dihydroxybutan-2-one 4-phosphate. D-Ribulose 5-phosphate <=> L-3,4-Dihydroxybutan-2-one 4-phosphate + Formate (R07281, EC 4.1.99.12). Catalysed by 3,4-dihydroxy 2-butanone 4-phosphate synthase: VEA_000572; 3,4-dihydroxy 2-butanone 4-phosphate synthase / GTP cyclohydrolase II: VEA_004263.
6. 5-Amino-6-(1-D-ribitylamino)uracil + L-3,4-Dihydroxybutan-2-one 4-phosphate <=> 6,7-Dimethyl-8-(D-ribityl)lumazine. 5-Amino-6-(1-D-ribitylamino)uracil + L-3,4-Dihydroxybutan-2-one 4-phosphate <=> 6,7-Dimethyl-8-(D-ribityl)lumazine + 2 H2O + Orthophosphate (R04457, EC 2.5.1.78). Catalysed by 6,7-dimethyl-8-ribityllumazine synthase: VEA_004262.
7. 6,7-Dimethyl-8-(D-ribityl)lumazine <=> Riboflavin. 2 6,7-Dimethyl-8-(D-ribityl)lumazine <=> Riboflavin + 5-Amino-6-(1-D-ribitylamino)uracil (R00066, EC 2.5.1.9). Catalysed by riboflavin synthase: VEA_003523, VEA_004264.
8. Riboflavin <=> FMN. ATP + Riboflavin <=> ADP + FMN (R00549, EC 2.7.1.26). Catalysed by riboflavin kinase / FMN adenylyltransferase: VEA_004420.
9. FMN <=> FAD. ATP + FMN <=> Diphosphate + FAD (R00161, EC 2.7.7.2). Catalysed by riboflavin kinase / FMN adenylyltransferase: VEA_004420.

[Reaction sequence 5]
1. Chorismate <=> Isochorismate (R01717, EC 5.4.4.2). Catalysed by menaquinone-specific isochorismate synthase: VEA_004033.
2. Isochorismate <=> 2-Succinyl-5-enolpyruvyl-6-hydroxy-3-cyclohexene-1-carboxylate. Isochorismate + 2-Oxoglutarate <=> 2-Succinyl-5-enolpyruvyl-6-hydroxy-3-cyclohexene-1-carboxylate + CO2 (R08165, EC 2.2.1.9). Catalysed by 2-succinyl-5-enolpyruvyl-6-hydroxy-3-cyclohexene-1-carboxylate synthase: VEA_004032.
3. 2-Succinyl-5-enolpyruvyl-6-hydroxy-3-cyclohexene-1-carboxylate <=> (1R,6R)-6-Hydroxy-2-succinylcyclohexa-2,4-diene-1-carboxylate. 2-Succinyl-5-enolpyruvyl-6-hydroxy-3-cyclohexene-1-carboxylate <=> (1R,6R)-6-Hydroxy-2-succinylcyclohexa-2,4-diene-1-carboxylate + Pyruvate (R08166, EC 4.2.99.20). Catalysed by 2-succinyl-6-hydroxy-2,4-cyclohexadiene-1-carboxylate synthase: VEA_004031.
4. (1R,6R)-6-Hydroxy-2-succinylcyclohexa-2,4-diene-1-carboxylate <=> 2-Succinylbenzoate. 2-Succinylbenzoate + H2O <=> (1R,6R)-6-Hydroxy-2-succinylcyclohexa-2,4-diene-1-carboxylate (R04031, EC 4.2.1.113). Catalysed by o-succinylbenzoate synthase: VEA_004029.
5. 2-Succinylbenzoate <=> 2-Succinylbenzoyl-CoA. ATP + 2-Succinylbenzoate + CoA <=> AMP + Diphosphate + 2-Succinylbenzoyl-CoA (R04030, EC 6.2.1.26). Catalysed by o-succinylbenzoate---CoA ligase: VEA_004028.
6. 2-Succinylbenzoyl-CoA <=> 1,4-Dihydroxy-2-naphthoyl-CoA. 2-Succinylbenzoyl-CoA <=> 1,4-Dihydroxy-2-naphthoyl-CoA + H2O (R07263, EC 4.1.3.36). Catalysed by naphthoate synthase: VEA_004030.
7. 1,4-Dihydroxy-2-naphthoyl-CoA <=> 1,4-Dihydroxy-2-naphthoate. 1,4-Dihydroxy-2-naphthoyl-CoA + H2O <=> 1,4-Dihydroxy-2-naphthoate + CoA (R07262, EC 3.1.2.28). Catalysed by 1,4-dihydroxy-2-naphthoyl-CoA hydrolase: VEA_000180.
8. 1,4-Dihydroxy-2-naphthoate + all-trans-Polyprenyl diphosphate <=> Demethylmenaquinol. all-trans-Polyprenyl diphosphate + 1,4-Dihydroxy-2-naphthoate <=> Demethylmenaquinol + Diphosphate + CO2 (R10757, EC 2.5.1.74). Catalysed by 1,4-dihydroxy-2-naphthoate polyprenyltransferase: VEA_001750.
9. Demethylmenaquinol <=> Menaquinol. Demethylmenaquinol + S-Adenosyl-L-methionine <=> Menaquinol + S-Adenosyl-L-homocysteine (R09736, EC 2.1.1.163). Catalysed by demethylmenaquinone methyltransferase / 2-methoxy-6-polyprenyl-1,4-benzoquinol methylase: VEA_001927.

[Reaction sequence 6]
1. Chorismate <=> 4-Hydroxybenzoate. 4-Hydroxybenzoate + Pyruvate <=> Chorismate (R01302, EC 4.1.3.40). Catalysed by chorismate lyase: VEA_002145.
2. 4-Hydroxybenzoate + all-trans-Polyprenyl diphosphate <=> 4-Hydroxy-3-polyprenylbenzoate. all-trans-Polyprenyl diphosphate + 4-Hydroxybenzoate <=> 4-Hydroxy-3-polyprenylbenzoate + Diphosphate (R05000, EC 2.5.1.39). Catalysed by 4-hydroxybenzoate polyprenyltransferase: VEA_002146.
3. 4-Hydroxy-3-polyprenylbenzoate <=> 2-Polyprenylphenol. 2-Polyprenylphenol + CO2 <=> 4-Hydroxy-3-polyprenylbenzoate (R04985, EC 4.1.1.98). Catalysed by 4-hydroxy-3-polyprenylbenzoate decarboxylase: VEA_002100; flavin prenyltransferase: VEA_001687.
4. 2-Polyprenylphenol <=> 2-Polyprenyl-6-hydroxyphenol. 2-Polyprenylphenol + NADPH + H+ + Oxygen <=> 2-Polyprenyl-6-hydroxyphenol + NADP+ + H2O (R08768, EC 1.14.13.240). Catalysed by 2-polyprenylphenol 6-hydroxylase: VEA_002485.
5. 2-Polyprenyl-6-hydroxyphenol <=> 2-Polyprenyl-6-methoxyphenol. 2-Polyprenyl-6-hydroxyphenol + S-Adenosyl-L-methionine <=> 2-Polyprenyl-6-methoxyphenol + S-Adenosyl-L-homocysteine (R08769, EC 2.1.1.222). Catalysed by 2-polyprenyl-6-hydroxyphenyl methylase / 3-demethylubiquinone-9 3-methyltransferase: VEA_003110.
6. 2-Polyprenyl-6-methoxyphenol <=> 2-Methoxy-6-all-trans-polyprenyl-1,4-benzoquinol. 2-Polyprenyl-6-methoxyphenol + Oxygen <=> 2-Methoxy-6-all-trans-polyprenyl-1,4-benzoquinol + H2O (R12658, EC 1.14.13.-). Catalysed by 2-octaprenyl-6-methoxyphenol hydroxylase: VEA_002484.
7. 2-Methoxy-6-all-trans-polyprenyl-1,4-benzoquinol <=> 5-Methoxy-2-methyl-3-(all-trans-polyprenyl)benzene-1,4-diol. S-Adenosyl-L-methionine + 2-Methoxy-6-all-trans-polyprenyl-1,4-benzoquinol <=> S-Adenosyl-L-homocysteine + 5-Methoxy-2-methyl-3-(all-trans-polyprenyl)benzene-1,4-diol (R09737, EC 2.1.1.201). Catalysed by demethylmenaquinone methyltransferase / 2-methoxy-6-polyprenyl-1,4-benzoquinol methylase: VEA_001927.
8. 5-Methoxy-2-methyl-3-(all-trans-polyprenyl)benzene-1,4-diol <=> 3-Demethylubiquinol. 5-Methoxy-2-methyl-3-(all-trans-polyprenyl)benzene-1,4-diol + Reduced acceptor + Oxygen <=> 3-Demethylubiquinol + Acceptor + H2O (R12067, EC 1.14.99.60). Catalysed by 3-demethoxyubiquinol 3-hydroxylase: VEA_004210.
9. 3-Demethylubiquinol <=> Ubiquinol. S-Adenosyl-L-methionine + 3-Demethylubiquinol <=> S-Adenosyl-L-homocysteine + Ubiquinol (R12657, EC 2.1.1.64). Catalysed by 2-polyprenyl-6-hydroxyphenyl methylase / 3-demethylubiquinone-9 3-methyltransferase: VEA_003110.

[Reaction sequence 7]
1. D-Glyceraldehyde 3-phosphate + Pyruvate <=> 1-Deoxy-D-xylulose 5-phosphate. Pyruvate + D-Glyceraldehyde 3-phosphate <=> 1-Deoxy-D-xylulose 5-phosphate + CO2 (R05636, EC 2.2.1.7). Catalysed by 1-deoxy-D-xylulose-5-phosphate synthase: VEA_004258.
2. 1-Deoxy-D-xylulose 5-phosphate <=> 2-C-Methyl-D-erythritol 4-phosphate. 2-C-Methyl-D-erythritol 4-phosphate + NADP+ <=> 1-Deoxy-D-xylulose 5-phosphate + NADPH + H+ (R05688, EC 1.1.1.267). Catalysed by 1-deoxy-D-xylulose-5-phosphate reductoisomerase: VEA_002752.
3. 2-C-Methyl-D-erythritol 4-phosphate <=> 4-(Cytidine 5'-diphospho)-2-C-methyl-D-erythritol. 2-C-Methyl-D-erythritol 4-phosphate + CTP <=> 4-(Cytidine 5'-diphospho)-2-C-methyl-D-erythritol + Diphosphate (R05633, EC 2.7.7.60). Catalysed by 2-C-methyl-D-erythritol 4-phosphate cytidylyltransferase: VEA_002510.
4. 4-(Cytidine 5'-diphospho)-2-C-methyl-D-erythritol <=> 2-Phospho-4-(cytidine 5'-diphospho)-2-C-methyl-D-erythritol. 4-(Cytidine 5'-diphospho)-2-C-methyl-D-erythritol + ATP <=> 2-Phospho-4-(cytidine 5'-diphospho)-2-C-methyl-D-erythritol + ADP (R05634, EC 2.7.1.148). Catalysed by 4-diphosphocytidyl-2-C-methyl-D-erythritol kinase: VEA_004206.
5. 2-Phospho-4-(cytidine 5'-diphospho)-2-C-methyl-D-erythritol <=> 2-C-Methyl-D-erythritol 2,4-cyclodiphosphate. 2-Phospho-4-(cytidine 5'-diphospho)-2-C-methyl-D-erythritol <=> 2-C-Methyl-D-erythritol 2,4-cyclodiphosphate + CMP (R05637, EC 4.6.1.12). Catalysed by 2-C-methyl-D-erythritol 2,4-cyclodiphosphate synthase: VEA_002511.
6. 2-C-Methyl-D-erythritol 2,4-cyclodiphosphate <=> 1-Hydroxy-2-methyl-2-butenyl 4-diphosphate. 2-C-Methyl-D-erythritol 2,4-cyclodiphosphate + 2 Reduced ferredoxin <=> 1-Hydroxy-2-methyl-2-butenyl 4-diphosphate + H2O + 2 Oxidized ferredoxin (R08689, EC 1.17.7.1). Catalysed by (E)-4-hydroxy-3-methylbut-2-enyl-diphosphate synthase: VEA_004349. Alternatively: 1-Hydroxy-2-methyl-2-butenyl 4-diphosphate + H2O + Oxidized flavodoxin <=> 2-C-Methyl-D-erythritol 2,4-cyclodiphosphate + Reduced flavodoxin (R10859, EC 1.17.7.3). Catalysed by (E)-4-hydroxy-3-methylbut-2-enyl-diphosphate synthase: VEA_004349.
7. 1-Hydroxy-2-methyl-2-butenyl 4-diphosphate <=> Isopentenyl diphosphate. 1-Hydroxy-2-methyl-2-butenyl 4-diphosphate + 2 Reduced ferredoxin + 2 H+ <=> Isopentenyl diphosphate + 2 Oxidized ferredoxin + H2O (R05884, EC 1.17.7.4). Catalysed by 4-hydroxy-3-methylbut-2-en-1-yl diphosphate reductase: VEA_004416.
8. Isopentenyl diphosphate <=> Dimethylallyl diphosphate (R01123, EC 5.3.3.2). Catalysed by isopentenyl-diphosphate Delta-isomerase: VEA_000726.

[Reaction sequence 8]
1. Chorismate <=> 4-Hydroxybenzoate. Reaction R01302 (VEA_002145), as in step 1 of reaction sequence 6.
2. 4-Hydroxybenzoate + all-trans-Polyprenyl diphosphate <=> 4-Hydroxy-3-polyprenylbenzoate. Reaction R05000 (VEA_002146), as in step 2 of reaction sequence 6.
3. 4-Hydroxy-3-polyprenylbenzoate <=> 2-Polyprenylphenol. Reaction R04985 (VEA_002100, VEA_001687), as in step 3 of reaction sequence 6.
4. 2-Polyprenylphenol <=> 2-Polyprenyl-6-hydroxyphenol. 2-Polyprenylphenol + Prephenate + Acceptor <=> 2-Polyprenyl-6-hydroxyphenol + Phenylpyruvate + CO2 + Reduced acceptor (R13439, EC 1.97.1.15). Catalysed by 2-(all-trans-polyprenyl)phenol 6-hydroxylase (prephenate) UbiU: VEA_002618; 2-(all-trans-polyprenyl)phenol 6-hydroxylase (prephenate) UbiV: VEA_002617.
5. 2-Polyprenyl-6-hydroxyphenol <=> 2-Polyprenyl-6-methoxyphenol. Reaction R08769 (VEA_003110), as in step 5 of reaction sequence 6.
6. 2-Polyprenyl-6-methoxyphenol <=> 2-Methoxy-6-all-trans-polyprenyl-1,4-benzoquinol. 2-Polyprenyl-6-methoxyphenol + Prephenate + Acceptor <=> 2-Methoxy-6-all-trans-polyprenyl-1,4-benzoquinol + Phenylpyruvate + CO2 + Reduced acceptor (R13440, EC 1.97.1.15). Catalysed by 2-(all-trans-polyprenyl)phenol 6-hydroxylase (prephenate) UbiU: VEA_002618; 2-(all-trans-polyprenyl)phenol 6-hydroxylase (prephenate) UbiV: VEA_002617.
7. 2-Methoxy-6-all-trans-polyprenyl-1,4-benzoquinol <=> 5-Methoxy-2-methyl-3-(all-trans-polyprenyl)benzene-1,4-diol. Reaction R09737 (VEA_001927), as in step 7 of reaction sequence 6.
8. 5-Methoxy-2-methyl-3-(all-trans-polyprenyl)benzene-1,4-diol <=> 3-Demethylubiquinol. 5-Methoxy-2-methyl-3-(all-trans-polyprenyl)benzene-1,4-diol + Prephenate + Acceptor <=> 3-Demethylubiquinol + Phenylpyruvate + CO2 + Reduced acceptor (R13441, EC 1.97.1.15). Catalysed by 2-(all-trans-polyprenyl)phenol 6-hydroxylase (prephenate) UbiU: VEA_002618; 2-(all-trans-polyprenyl)phenol 6-hydroxylase (prephenate) UbiV: VEA_002617.
9. 3-Demethylubiquinol <=> Ubiquinol. Reaction R12657 (VEA_003110), as in step 9 of reaction sequence 6.

[Reaction sequence 9]
1. Phosphoenolpyruvate + D-Erythrose 4-phosphate <=> 2-Dehydro-3-deoxy-D-arabino-heptonate 7-phosphate. Phosphoenolpyruvate + D-Erythrose 4-phosphate + H2O <=> 2-Dehydro-3-deoxy-D-arabino-heptonate 7-phosphate + Orthophosphate (R01826, EC 2.5.1.54). Catalysed by 3-deoxy-7-phosphoheptulonate synthase: VEA_000498, VEA_003421, VEA_004406.
2. 2-Dehydro-3-deoxy-D-arabino-heptonate 7-phosphate <=> 3-Dehydroquinate. 2-Dehydro-3-deoxy-D-arabino-heptonate 7-phosphate <=> 3-Dehydroquinate + Orthophosphate (R03083, EC 4.2.3.4). Catalysed by 3-dehydroquinate synthase: VEA_002328.
3. 3-Dehydroquinate <=> 3-Dehydroshikimate. 3-Dehydroquinate <=> 3-Dehydroshikimate + H2O (R03084, EC 4.2.1.10). Catalysed by 3-dehydroquinate dehydratase II: VEA_002198.
4. 3-Dehydroshikimate <=> Shikimate. Shikimate + NADP+ <=> 3-Dehydroshikimate + NADPH + H+ (R02413, EC 1.1.1.25). Catalysed by shikimate dehydrogenase: VEA_002067.
5. Shikimate <=> Shikimate 3-phosphate. ATP + Shikimate <=> ADP + Shikimate 3-phosphate (R02412, EC 2.7.1.71). Catalysed by shikimate kinase: VEA_002327.
6. Shikimate 3-phosphate <=> 5-O-(1-Carboxyvinyl)-3-phosphoshikimate. Phosphoenolpyruvate + Shikimate 3-phosphate <=> Orthophosphate + 5-O-(1-Carboxyvinyl)-3-phosphoshikimate (R03460, EC 2.5.1.19). Catalysed by 3-phosphoshikimate 1-carboxyvinyltransferase: VEA_003951.
7. 5-O-(1-Carboxyvinyl)-3-phosphoshikimate <=> Chorismate. 5-O-(1-Carboxyvinyl)-3-phosphoshikimate <=> Chorismate + Orthophosphate (R01714, EC 4.2.3.5). Catalysed by chorismate synthase: VEA_002863.

[Reaction sequence 10]
1. Chorismate <=> Anthranilate. Chorismate + Ammonia <=> Anthranilate + Pyruvate + H2O (R00985, EC 4.1.3.27). Catalysed by anthranilate synthase component I: VEA_003088; anthranilate synthase component II: VEA_003087. Alternatively: Chorismate + L-Glutamine <=> Anthranilate + Pyruvate + L-Glutamate (R00986, EC 4.1.3.27). Catalysed by anthranilate synthase component I: VEA_003088; anthranilate synthase component II: VEA_003087.
2. Anthranilate <=> N-(5-Phospho-D-ribosyl)anthranilate. N-(5-Phospho-D-ribosyl)anthranilate + Diphosphate <=> Anthranilate + 5-Phospho-alpha-D-ribose 1-diphosphate (R01073, EC 2.4.2.18). Catalysed by anthranilate phosphoribosyltransferase: VEA_003086.
3. N-(5-Phospho-D-ribosyl)anthranilate <=> 1-(2-Carboxyphenylamino)-1-deoxy-D-ribulose 5-phosphate (R03509, EC 5.3.1.24). Catalysed by indole-3-glycerol phosphate synthase / phosphoribosylanthranilate isomerase: VEA_003085.
4. 1-(2-Carboxyphenylamino)-1-deoxy-D-ribulose 5-phosphate <=> Indoleglycerol phosphate. 1-(2-Carboxyphenylamino)-1-deoxy-D-ribulose 5-phosphate <=> Indoleglycerol phosphate + CO2 + H2O (R03508, EC 4.1.1.48). Catalysed by indole-3-glycerol phosphate synthase / phosphoribosylanthranilate isomerase: VEA_003085.
5. Indoleglycerol phosphate <=> L-Tryptophan. L-Serine + Indoleglycerol phosphate <=> L-Tryptophan + D-Glyceraldehyde 3-phosphate + H2O (R02722, EC 4.2.1.20). Catalysed by tryptophan synthase alpha chain: VEA_003083; tryptophan synthase beta chain: VEA_001499, VEA_003084.

[Reaction sequence 11]
1. Acetyl-CoA + Oxaloacetate <=> Citrate. Citrate + CoA <=> Acetyl-CoA + H2O + Oxaloacetate (R00351, EC 2.3.3.1, 2.3.3.5). Catalysed by citrate synthase: VEA_004117; 2-methylcitrate synthase: VEA_003389.
2. Citrate <=> cis-Aconitate. Citrate <=> cis-Aconitate + H2O (R01325, EC 4.2.1.3). Catalysed by aconitate hydratase 2 / 2-methylisocitrate dehydratase: VEA_002570.
3. cis-Aconitate <=> Isocitrate. Isocitrate <=> cis-Aconitate + H2O (R01900, EC 4.2.1.3). Catalysed by aconitate hydratase 2 / 2-methylisocitrate dehydratase: VEA_002570.
4. Isocitrate <=> Glyoxylate. Isocitrate <=> Succinate + Glyoxylate (R00479, EC 4.1.3.1). Catalysed by isocitrate/methylisocitrate lyase: VEA_004371.
5. Acetyl-CoA + Glyoxylate <=> (S)-Malate. (S)-Malate + CoA <=> Acetyl-CoA + H2O + Glyoxylate (R00472, EC 2.3.3.9). Catalysed by malate synthase: VEA_000798, VEA_004372.
6. (S)-Malate <=> Oxaloacetate. (S)-Malate + NAD+ <=> Oxaloacetate + NADH + H+ (R00342, EC 1.1.1.37). Catalysed by malate dehydrogenase: VEA_001676.

[Reaction sequence 12]
1. L-Aspartate <=> 4-Phospho-L-aspartate. ATP + L-Aspartate <=> ADP + 4-Phospho-L-aspartate (R00480, EC 2.7.2.4). Catalysed by aspartate kinase: VEA_002356, VEA_002522, VEA_003602; bifunctional aspartokinase / homoserine dehydrogenase 1: VEA_004457; bifunctional aspartokinase / homoserine dehydrogenase 2: VEA_002307.
2. 4-Phospho-L-aspartate <=> L-Aspartate 4-semialdehyde. L-Aspartate 4-semialdehyde + Orthophosphate + NADP+ <=> 4-Phospho-L-aspartate + NADPH + H+ (R02291, EC 1.2.1.11). Catalysed by aspartate-semialdehyde dehydrogenase: VEA_002872, VEA_002928.
3. L-Aspartate 4-semialdehyde <=> L-Homoserine. L-Homoserine + NAD+ <=> L-Aspartate 4-semialdehyde + NADH + H+ (R01773, EC 1.1.1.3). Catalysed by bifunctional aspartokinase / homoserine dehydrogenase 1: VEA_004457; bifunctional aspartokinase / homoserine dehydrogenase 2: VEA_002307. Alternatively: L-Homoserine + NADP+ <=> L-Aspartate 4-semialdehyde + NADPH + H+ (R01775, EC 1.1.1.3). Catalysed by bifunctional aspartokinase / homoserine dehydrogenase 1: VEA_004457; bifunctional aspartokinase / homoserine dehydrogenase 2: VEA_002307.
4. L-Homoserine <=> O-Phospho-L-homoserine. ATP + L-Homoserine <=> ADP + O-Phospho-L-homoserine (R01771, EC 2.7.1.39). Catalysed by homoserine kinase: VEA_004456.
5. O-Phospho-L-homoserine <=> L-Threonine. O-Phospho-L-homoserine + H2O <=> L-Threonine + Orthophosphate (R01466, EC 4.2.3.1). Catalysed by threonine synthase: VEA_004455.

[Reaction sequence 13]
1. 3-Methyl-2-oxobutanoic acid + Acetyl-CoA <=> alpha-Isopropylmalate. alpha-Isopropylmalate + CoA <=> Acetyl-CoA + 3-Methyl-2-oxobutanoic acid + H2O (R01213, EC 2.3.3.13). Catalysed by 2-isopropylmalate synthase: VEA_001656.
2. alpha-Isopropylmalate <=> (2R,3S)-3-Isopropylmalate. alpha-Isopropylmalate <=> 2-Isopropylmaleate + H2O (R03968, EC 4.2.1.33). Catalysed by 3-isopropylmalate/(R)-2-methylmalate dehydratase large subunit: VEA_001658; 3-isopropylmalate/(R)-2-methylmalate dehydratase small subunit: VEA_001659. Then: (2R,3S)-3-Isopropylmalate <=> 2-Isopropylmaleate + H2O (R04001, EC 4.2.1.33). Catalysed by 3-isopropylmalate/(R)-2-methylmalate dehydratase large subunit: VEA_001658; 3-isopropylmalate/(R)-2-methylmalate dehydratase small subunit: VEA_001659.
3. (2R,3S)-3-Isopropylmalate => 4-Methyl-2-oxopentanoate. (2R,3S)-3-Isopropylmalate + NAD+ <=> (2S)-2-Isopropyl-3-oxosuccinate + NADH + H+ (R04426, EC 1.1.1.85). Catalysed by 3-isopropylmalate dehydrogenase: VEA_001657. Then: 4-Methyl-2-oxopentanoate + CO2 <=> (2S)-2-Isopropyl-3-oxosuccinate (R01652). Non-enzymatic.

[Reaction sequence 14]
1. Chorismate <=> Prephenate (R01715, EC 5.4.99.5). Catalysed by chorismate mutase / prephenate dehydratase: VEA_004398; chorismate mutase / prephenate dehydrogenase: VEA_004405.

This pathway is Biosynthesis of secondary metabolites - Vibrio antiquarius.
KEGG pathway vex01110
Class: Pathway map
